# Cardiolipin Biosynthesis CL(18:1(9Z)/20:3(11Z,14Z,17Z)/18:1(9Z)/16:1(9Z)) (SMP0215397)

Organism: Homo sapiens
Category: Metabolite Pathway / Metabolic

## Description
Cardiolipin (CL) is an important component of the inner mitochondrial membrane where it constitutes about 20% of the total lipid composition. It is essential for the optimal function of numerous enzymes that are involved in mitochondrial energy metabolism (Wikipedia). Cardiolipin biosynthesis occurs mainly in the mitochondria, but there also exists an alternative synthesis route for CDP-diacylglycerol that takes place in the endoplasmic reticulum. This second route may supplement this pathway. All membrane-localized enzymes are coloured dark green in the image. First, dihydroxyacetone phosphate (or glycerone phosphate) from glycolysis is used by the cytosolic enzyme glycerol-3-phosphate dehydrogenase [NAD(+)] to synthesize sn-glycerol 3-phosphate. Second, the mitochondrial outer membrane enzyme glycerol-3-phosphate acyltransferase esterifies an acyl-group to the sn-1 position of sn-glycerol 3-phosphate to form 1-acyl-sn-glycerol 3-phosphate (lysophosphatidic acid or LPA). Third, the enzyme 1-acyl-sn-glycerol-3-phosphate acyltransferase converts LPA into phosphatidic acid (PA or 1,2-diacyl-sn-glycerol 3-phosphate) by esterifying an acyl-group to the sn-2 position of the glycerol backbone. PA is then transferred to the inner mitochondrial membrane to continue cardiolipin synthesis. Fourth, magnesium-dependent phosphatidate cytidylyltransferase catalyzes the conversion of PA into CDP-diacylglycerol. Fifth, CDP-diacylglycerol--glycerol-3-phosphate 3-phosphatidyltransferase synthesizes phosphatidylglycerophosphate (PGP). Sixth, phosphatidylglycerophosphatase and protein-tyrosine phosphatase dephosphorylates PGP to form phosphatidylglycerol (PG). Last, cardiolipin synthase catalyzes the synthesis of cardiolipin by transferring a phosphatidyl group from a second CDP-diacylglycerol to PG. It requires a divalent metal cation cofactor.

## Reactions among these elements
1. Dihydroxyacetone phosphate + NADH => Glycerol 3-phosphate + NAD; catalysed by Glycerol-3-phosphate dehydrogenase [NAD(+)], cytoplasmic (GPD1)
2. Oleoyl-CoA + Glycerol 3-phosphate => Coenzyme A + LysoPA(18:1(9Z)/0:0); catalysed by Glycerol-3-phosphate acyltransferase (GPAM), glycerol-3-phosphate acyltransferase

## Proteins
Glycerol-3-phosphate dehydrogenase [NAD(+)], cytoplasmic (GPD1, P21695); 1-Acyl-sn-glycerol-3-phosphate acyltransferase epsilon (AGPAT5, Q9NUQ2); Phosphatidate cytidylyltransferase 2 (CDS2, O95674); CDP-diacylglycerol--glycerol-3-phosphate 3-phosphatidyltransferase, mitochondrial (PGS1, Q32NB8); Phosphatidylglycerophosphatase and protein-tyrosine phosphatase 1 (PTPMT1, Q8WUK0); Cardiolipin synthase (CRLS1, Q9UJA2); Glycerol-3-phosphate acyltransferase

## Genes in the diagram
GPAM

## Metabolites
CDP-DG(18:1(9Z)/16:1(9Z)); Coenzyme A; Cytidine monophosphate; Cytidine triphosphate; Dihydroxyacetone phosphate; Eicosatrienoyl-CoA; Glycerol 3-phosphate; Hydrogen Ion; LysoPA(18:1(9Z)/0:0); NAD; NADH; Oleoyl-CoA; PG(16:0/16:0); Phosphate; Pyrophosphate; Water

## References
PMID 16678169, PMID 21173190, PMID 22409430, PMID 16460752, PMID 24549054, PMID 7772607, PMID 14702039, PMID 17974005